One subsystem of SRR9222373.asm1 (Gibbons-Lab/2021_microbiome_course_data), a genome-scale metabolic model of an organism or community that the file does not name: 3 reactions and 2 genes.
The model file names no subsystems; reactions are grouped by the subsystem or pathway that their identifiers have in BiGG, VMH, KEGG or MetaCyc, so a group may be only a fragment of its pathway.

1. Acetyl-CoA synthase (propionate), EC 6.2.1.17
   ATP + CoA + Propionate (n-C3:0) => AMP + Propanoyl-CoA + Diphosphate  (cytosol)

2. Propionyl-CoA carboxylase, EC 6.4.1.3
   ATP + Bicarbonate + Propanoyl-CoA => ADP + H+ + (S)-Methylmalonyl-CoA + Phosphate  (cytosol)
   Genes: k141_10_1 or (k141_10_1 and k141_23_2)

3. (S)-Methylmalonate semialdehyde:NAD+ oxidoreductase (CoA-propanoylating), EC 1.2.1.27
   CoA + (S)-Methylmalonate semialdehyde + NAD+ => CO2 + NADH + Propanoyl-CoA  (cytosol)

Genes: k141_10_1, k141_23_2

Subsystem: Propanoate metabolism